Carnitine shuttle in Homo sapiens
Subsystem of Homo sapiens (SystemsBioinformatics/ecmtool), a genome-scale metabolic model of Homo sapiens. It holds 5 reactions and 2 genes.

reaction | equation | compartment | EC | gene rule | PMID
C160CPT1: Carnitine O-palmitoyltransferase | L-Carnitine + Palmitoyl-CoA (n-C16:0CoA) -> CoA + L-Palmitoylcarnitine | cytosol | 2.3.1.21 | CPT1A | -
C160CPT2rbc: C160 reverse | CoA + L-Palmitoylcarnitine -> L-Carnitine + Palmitoyl-CoA (n-C16:0CoA) | cytosol | 2.3.1.21 | CPT2 | -
C181CPT1: Carnitine octadecenoyl transferase | L-Carnitine + Octadecenoyl-CoA (n-C18:1CoA) -> CoA + Octadecenoyl carnitine | cytosol | - | CPT1A | -
C181CPT2rbc: Carnitine octadecenoyl transferase | CoA + Octadecenoyl carnitine -> L-Carnitine + Octadecenoyl-CoA (n-C18:1CoA) | cytosol | - | CPT2 | -
LNLCCPT1: Carnitine O-palmitoyltransferase | L-Carnitine + Linoleic coenzyme A -> CoA + Linoleyl carnitine | cytosol | - | CPT1A | -

Genes: CPT1A, CPT2